One subsystem of Path2Models BMID000000142138, a genome-scale metabolic model of Francisella tularensis subsp. holarctica F92: 8 reactions and 10 genes.
The model assigns no subsystems; reactions are grouped by the KEGG pathway of their KEGG reaction, so a group may be only a fragment of its pathway. Arrows are two-way because the pipeline did not curate directions.

reaction | equation | compartment | EC | gene rule | PMID
Acetyl-CoA:carbon-dioxide ligase (ADP-forming) | H(+) + malonyl-CoA(5-) + ADP + phosphate ⇌ acetyl-CoA(4-) + ATP + bicarbonate | intracellular | 6.4.1.2 | F92_01595 or F92_07255 or F92_08810 or F92_08815 | -
ATP:propanoate adenylyltransferase | H(+) + ATP + propionate ⇌ diphosphate(3-) + propanoyl-AMP(1-) | intracellular | 2.8.3.1, 6.2.1.1, 6.2.1.17 | F92_07530 | -
Propionyladenylate:CoA propionyltransferase | H(+) + AMP + propionyl-CoA(4-) ⇌ CoA + propanoyl-AMP(1-) | intracellular | 6.2.1.1, 6.2.1.17 | F92_07530 | -
ATP:propanoate phosphotransferase | ATP + propionate ⇌ propanoyl phosphate + ADP | intracellular | 2.7.2.1, 2.7.2.15 | F92_00080 | -
propanoyl-CoA:phosphate propanoyltransferase | CoA + propanoyl phosphate ⇌ propionyl-CoA(4-) + phosphate | intracellular | 2.3.1.8, 2.3.1.n10 | F92_00085 | -
Acetoacetate carboxy-lyase (acetone-forming) | H(+) + acetoacetate ⇌ CO(2) + acetone | intracellular | 4.1.1.4 | F92_07090 | -
Succinate:CoA ligase (ADP-forming) | ADP + phosphate + succinyl-CoA(5-) ⇌ CoA + succinate(2-) + ATP | intracellular | 6.2.1.4, 6.2.1.5 | F92_08600 or F92_08605 | -
Succinate:CoA ligase (GDP-forming) | H(+) + CoA + succinate(2-) + GTP ⇌ GDP(2-) + phosphate + succinyl-CoA(5-) | intracellular | 6.2.1.4 | F92_08600 or F92_08605 | -

Subsystem: Propanoate metabolism